Streptomycin biosynthesis - Paenibacillus sp. IHBB 10380
KEGG pathway pih00521
Organism: Paenibacillus sp. IHBB 10380 (Prokaryotes > Bacteria > Bacilli > Paenibacillus)
Projected from a reference pathway through KEGG orthologs, so not all of it need apply to this organism.
Class: Metabolism > Biosynthesis of other secondary metabolites

Streptomycin is an aminocyclitol-aminoglycoside antibiotic produced by Streptomyces griseus. Streptomycin consists of aminocyclitol (streptidine), 6-deoxyhexose (streptose), and N-methyl-L-glucosamine moieties, which are formed by independent biosynthetic pathways. All of the moieties are derived from D-glucose. The streptidine moiety is synthesized via myo-inositol, which is then oxidized at C-1 and transaminated to give scyllo-inosamine. After phosphorylation, the compound is transamidinated by arginine. The same procedure is repeated at the C-3 position. The streptose moiety is made from D-glucose via a dTDP-glucose pathway. The exact biosynthetic route for the N-methyl-L-glucosamine moiety is unknown, though the biosynthetic gene cluster have been proposed.

dTDP-L-Rha biosynthesis, Glc-1P => dTDP-L-Rha (module M00793, complete in this genome):
(1) D-Glucose 1-phosphate => dTDP-glucose. dTTP + D-Glucose 1-phosphate <=> Diphosphate + dTDP-glucose (R02328, EC 2.7.7.24). Catalysed by glucose-1-phosphate thymidylyltransferase: UB51_01925, UB51_17905.
(2) dTDP-glucose => dTDP-4-oxo-6-deoxy-D-glucose. dTDP-glucose <=> dTDP-4-oxo-6-deoxy-D-glucose + H2O (R06513, EC 4.2.1.46). Catalysed by dTDP-glucose 4,6-dehydratase: UB51_17895.
(3) dTDP-4-oxo-6-deoxy-D-glucose <=> dTDP-4-dehydro-beta-L-rhamnose (R06514, EC 5.1.3.13). Catalysed by dTDP-4-dehydrorhamnose 3,5-epimerase: UB51_17900.
(4) dTDP-4-dehydro-beta-L-rhamnose => dTDP-L-rhamnose. dTDP-L-rhamnose + NADP+ <=> dTDP-4-dehydro-beta-L-rhamnose + NADPH + H+ (R02777, EC 1.1.1.133). Catalysed by dTDP-4-dehydrorhamnose reductase: UB51_17385, UB51_01970.

Further reactions:
- D-Glucose 1-phosphate <=> D-Glucose 6-phosphate (R08639, EC 5.4.2.2). Catalysed by phosphoglucomutase: UB51_20240.
- 1D-myo-Inositol 3-phosphate => myo-Inositol. 1D-myo-Inositol 3-phosphate + H2O <=> myo-Inositol + Orthophosphate (R01187, EC 3.1.3.25). Catalysed by myo-inositol-1(or 4)-monophosphatase: UB51_10320, UB51_25910.
- D-Glucose => D-Glucose 6-phosphate. ATP + D-Glucose <=> ADP + D-Glucose 6-phosphate (R00299, EC 2.7.1.2). Catalysed by glucokinase: UB51_22900.

Modules complete in this genome:
- dTDP-L-Rha biosynthesis, Glc-1P => dTDP-L-Rha (M00793)
